KBase model GCF_000208405.1: Pentose phosphate pathway
Organism: Selenomonas sputigena ATCC 35185
7 reactions and 6 genes.
The model file names no subsystems; reactions are grouped by the subsystem or pathway that their identifiers have in BiGG, VMH, KEGG or MetaCyc, so a group may be only a fragment of its pathway.

1. 2-Deoxy-D-ribose 1-phosphate 1,5-phosphomutase (rxn01986_c0), EC 5.4.2.7
   deoxyribose-1-phosphate <=> deoxyribose-5-phosphate  (cytosol)
   Genes: SELSP_RS00505

2. 2-deoxy-D-ribose-5-phosphate acetaldehyde-lyase (D-glyceraldehyde-3-phosphate-forming) (rxn00784_c0), EC 4.1.2.4
   deoxyribose-5-phosphate <=> Acetaldehyde + Glyceraldehyde3-phosphate  (cytosol)
   Genes: SELSP_RS00160

3. Sedoheptulose-7-phosphate:D-glyceraldehyde-3-phosphate glycolaldehyde transferase (rxn01200_c0), EC 2.2.1.1
   Glyceraldehyde3-phosphate + Sedoheptulose7-phosphate <=> ribose-5-phosphate + D-Xylulose5-phosphate  (cytosol)
   Genes: SELSP_RS05985

4. D-ribose-5-phosphate aldose-ketose-isomerase (rxn00777_c0), EC 5.3.1.6
   ribose-5-phosphate <=> D-Ribulose5-phosphate  (cytosol)
   Genes: SELSP_RS07665

5. D-Ribulose-5-phosphate 3-epimerase (rxn01116_c0), EC 5.1.3.1
   D-Ribulose5-phosphate <=> D-Xylulose5-phosphate  (cytosol)
   Genes: SELSP_RS05650

6. ATP:D-ribose-5-phosphate diphosphotransferase (rxn00770_c0), EC 2.7.6.1
   ATP + ribose-5-phosphate <=> AMP + H+ + PRPP  (cytosol)
   Genes: SELSP_RS08285

7. D-Ribose 1,5-phosphomutase (rxn00778_c0), EC 5.4.2.2, 5.4.2.7
   Ribose 1-phosphate <=> ribose-5-phosphate  (cytosol)
   Genes: SELSP_RS00505